Cardiolipin Biosynthesis CL(18:0/16:1(9Z)/18:0/14:0) (SMP0289595)

Organism: Mus musculus
Category: Metabolite Pathway / Metabolic

Description:
Cardiolipin (CL) is an important component of the inner mitochondrial membrane where it constitutes about 20% of the total lipid composition. It is essential for the optimal function of numerous enzymes that are involved in mitochondrial energy metabolism (Wikipedia). Cardiolipin biosynthesis occurs mainly in the mitochondria, but there also exists an alternative synthesis route for CDP-diacylglycerol that takes place in the endoplasmic reticulum. This second route may supplement this pathway. All membrane-localized enzymes are coloured dark green in the image. First, dihydroxyacetone phosphate (or glycerone phosphate) from glycolysis is used by the cytosolic enzyme glycerol-3-phosphate dehydrogenase [NAD(+)] to synthesize sn-glycerol 3-phosphate. Second, the mitochondrial outer membrane enzyme glycerol-3-phosphate acyltransferase esterifies an acyl-group to the sn-1 position of sn-glycerol 3-phosphate to form 1-acyl-sn-glycerol 3-phosphate (lysophosphatidic acid or LPA). Third, the enzyme 1-acyl-sn-glycerol-3-phosphate acyltransferase converts LPA into phosphatidic acid (PA or 1,2-diacyl-sn-glycerol 3-phosphate) by esterifying an acyl-group to the sn-2 position of the glycerol backbone. PA is then transferred to the inner mitochondrial membrane to continue cardiolipin synthesis. Fourth, magnesium-dependent phosphatidate cytidylyltransferase catalyzes the conversion of PA into CDP-diacylglycerol. Fifth, CDP-diacylglycerol--glycerol-3-phosphate 3-phosphatidyltransferase synthesizes phosphatidylglycerophosphate (PGP). Sixth, phosphatidylglycerophosphatase and protein-tyrosine phosphatase dephosphorylates PGP to form phosphatidylglycerol (PG). Last, cardiolipin synthase catalyzes the synthesis of cardiolipin by transferring a phosphatidyl group from a second CDP-diacylglycerol to PG. It requires a divalent metal cation cofactor.

References:
PMID 3027100, PMID 3755721, PMID 3015943, PMID 1721057, PMID 16682971, PMID 16141072